Caprolactam degradation - Pseudomonas sp. AN-1
KEGG pathway psao00930
Organism: Pseudomonas sp. AN-1 (Prokaryotes > Bacteria > other Gammaproteobacteria > Pseudomonas)
Derived from the reference map by orthology, which does not show that the pathway is active here.
Only part of this genome's gene assignments is listed here.
Class: Metabolism > Xenobiotics biodegradation and metabolism

## Reactions
  5-Carboxy-2-pentenoyl-CoA => (3S)-3-Hydroxyadipyl-CoA. 5-Carboxy-2-pentenoyl-CoA + H2O <=> (3S)-3-Hydroxyadipyl-CoA (R06942, EC 4.2.1.17). Catalysed by enoyl-CoA hydratase: SK095_02190, SK095_03680, paaF (SK095_17010); 3-hydroxyacyl-CoA dehydrogenase / enoyl-CoA hydratase / 3-hydroxybutyryl-CoA epimerase / enoyl-CoA isomerase: fadB (SK095_00800).
  (3S)-3-Hydroxyadipyl-CoA => 3-Oxoadipyl-CoA. (3S)-3-Hydroxyadipyl-CoA + NAD+ <=> 3-Oxoadipyl-CoA + NADH + H+ (R06941, EC 1.1.1.35). Catalysed by 3-hydroxyacyl-CoA dehydrogenase / enoyl-CoA hydratase / 3-hydroxybutyryl-CoA epimerase / enoyl-CoA isomerase: fadB.
